One subsystem of 1316254.3 (emmamglass/PATHGENN), a genome-scale metabolic model of Veillonella parvula HSIVP1: 10 reactions and 16 genes.
The model file names no subsystems; reactions are grouped by the subsystem or pathway that their identifiers have in BiGG, VMH, KEGG or MetaCyc, so a group may be only a fragment of its pathway.
Gene identifiers with a prefix, such as vpr:Vpar_1263, appear to be sequence matches in KEGG and can belong to other species.

reaction | equation | compartment | EC | gene rule | PMID
D-Ribulose 1,5-bisphosphate carboxy-lyase (dimerizing) | D-Ribulose 1,5-bisphosphate + O2 -> 3-Phosphoglycerate + 2-Phosphoglycolate + 2 H+ | cytosol | 4.1.1.-, 4.1.1.39 | vpr:Vpar_1263 or plm:Plim_1373 | -
Phosphoglycolate Phosphatase, Glyoxysomal | H2O + 2-Phosphoglycolate -> Phosphate + Glycolate | cytosol | 3.1.3.18 | vrm:44547418_01226 or vpr:Vpar_1026 | -
(S)-2-Hydroxy-Acid Oxidase | Glycolate + O2 -> Glyoxalate + H2O2 | cytosol | 1.1.3.15 | ftq:RO31_1351 or dmi:Desmer_0788 or bse:Bsel_2393 | -
Glycolate dehydrogenase (NAD) | NAD + Glycolate <-> NADH + Glyoxalate + H+ | cytosol | 1.1.1.26, 1.1.1.29, 1.1.99.14 | vdn:NCTC11831_00239 or vpr:Vpar_1278 | -
(R,R)-Tartrate Hydro-Lyase (Oxaloacetate-Forming) | Tartrate -> H2O + Oxaloacetate | cytosol | 4.2.1.32 | vpr:Vpar_1291 or vdn:NCTC11831_00531 | -
CAT | 2 H2O2 -> 2 H2O + O2 | cytosol | 1.11.1.21, 1.11.1.6 | vpr:Vpar_1745 | -
1,2-Ethanediol:Nad+ Oxidoreductase | 1,2-Ethanediol + NAD <-> NADH + H+ + Glycolaldehyde | cytosol | 1.1.1.77 | vpr:Vpar_1772 | -
(2S)-ethylmalonyl-CoA epimerase | Ethylmalonyl-CoA <-> (2R)-ethylmalonyl-CoA | cytosol | 5.1.99.1 | vpr:Vpar_1245 | -
Formyltetrahydrofolate Hydrolase | H2O + 10-Formyltetrahydrofolate <-> Formate + H+ + Tetrahydrofolate | cytosol | 3.5.1.10 | hal:VNG_1946G | -
Aminomethyltransferase | NAD + Glycine + Tetrahydrofolate <-> NADH + CO2 + NH3 + 5-10-Methylenetetrahydrofolate | cytosol | 1.4.4.2, 1.8.1.4, 2.1.2.10 | tpe:Tpen_1824 | -

Genes: ftq:RO31_1351, dmi:Desmer_0788, bse:Bsel_2393, vpr:Vpar_1263, plm:Plim_1373, vpr:Vpar_1291, vdn:NCTC11831_00531, vpr:Vpar_1745, vdn:NCTC11831_00239, vpr:Vpar_1278, vpr:Vpar_1772, vrm:44547418_01226, vpr:Vpar_1026, vpr:Vpar_1245, hal:VNG_1946G, tpe:Tpen_1824

Subsystem: Glyoxylate and dicarboxylate metabolism